A KEGG organism pathway
Organism: Wolbachia endosymbiont of Drosophila willistoni (Prokaryotes > Bacteria > Alphaproteobacteria > Wolbachia)
The steps and any description are KEGG's general ones. This genome's genes are matched to them by orthology.
Only part of this genome's gene assignments is listed here.

Reactions:
* D-Glutamate => UDP-N-acetylmuramoyl-L-alanyl-D-glutamate. ATP + UDP-N-acetylmuramoyl-L-alanine + D-Glutamate <=> ADP + Orthophosphate + UDP-N-acetylmuramoyl-L-alanyl-D-glutamate (R02783, EC 6.3.2.9). Catalysed by UDP-N-acetylmuramoylalanine--D-glutamate ligase: murD (ABL518_06125).
* LL-2,6-Diaminoheptanedioate <=> meso-2,6-Diaminoheptanedioate (R02735, EC 5.1.1.7). Catalysed by diaminopimelate epimerase: dapF (ABL518_01440).

The pathway described above: D-Amino acid metabolism - Wolbachia endosymbiont of Drosophila willistoni
KEGG pathway wenw00470
Class: Metabolism > Metabolism of other amino acids
